A KEGG organism pathway
Organism: Corynebacterium diphtheriae HC04 (Prokaryotes > Bacteria > Actinomycetota > Corynebacterium) (part 2 of 2)
Genes are placed on KEGG's reference pathway by orthology. The organism may not use every step.

Reaction sequence 12
5. 2-Succinylbenzoate => 2-Succinylbenzoyl-CoA. ATP + 2-Succinylbenzoate + CoA <=> AMP + Diphosphate + 2-Succinylbenzoyl-CoA (R04030, EC 6.2.1.26). Catalysed by o-succinylbenzoate---CoA ligase: menE (CDHC04_0330).
6. 2-Succinylbenzoyl-CoA => 1,4-Dihydroxy-2-naphthoyl-CoA. 2-Succinylbenzoyl-CoA <=> 1,4-Dihydroxy-2-naphthoyl-CoA + H2O (R07263, EC 4.1.3.36). Catalysed by naphthoate synthase: menB (CDHC04_0331).
7. 1,4-Dihydroxy-2-naphthoyl-CoA => 1,4-Dihydroxy-2-naphthoate. 1,4-Dihydroxy-2-naphthoyl-CoA + H2O <=> 1,4-Dihydroxy-2-naphthoate + CoA (R07262, EC 3.1.2.28). Catalysed by 1,4-dihydroxy-2-naphthoyl-CoA hydrolase: CDHC04_1127.
8. 1,4-Dihydroxy-2-naphthoate + all-trans-Polyprenyl diphosphate => Demethylmenaquinol. all-trans-Polyprenyl diphosphate + 1,4-Dihydroxy-2-naphthoate <=> Demethylmenaquinol + Diphosphate + CO2 (R10757, EC 2.5.1.74). Catalysed by 1,4-dihydroxy-2-naphthoate polyprenyltransferase: menA (CDHC04_0328).
9. Demethylmenaquinol => Menaquinol. Demethylmenaquinol + S-Adenosyl-L-methionine <=> Menaquinol + S-Adenosyl-L-homocysteine (R09736, EC 2.1.1.163). Catalysed by demethylmenaquinone methyltransferase / 2-methoxy-6-polyprenyl-1,4-benzoquinol methylase: ubiE (CDHC04_0336).

Reaction sequence 13 (genes listed for only part of it)
1. GTP => 2,5-Diamino-6-(5-phospho-D-ribosylamino)pyrimidin-4(3H)-one. Reaction R00425 (ribA), as in step 1 of reaction sequence 11.
2. 2,5-Diamino-6-(5-phospho-D-ribosylamino)pyrimidin-4(3H)-one => Dihydroneopterin phosphate. Reaction R11072. No gene is listed for this step.
3. Dihydroneopterin phosphate => 7,8-Dihydroneopterin. Reaction R04621. No gene is listed for this step.
4. 7,8-Dihydroneopterin => 6-(Hydroxymethyl)-7,8-dihydropterin. 7,8-Dihydroneopterin <=> Glycolaldehyde + 6-(Hydroxymethyl)-7,8-dihydropterin (R03504, EC 4.1.2.25). Catalysed by 7,8-dihydroneopterin aldolase/epimerase/oxygenase: folX1 (CDHC04_1871), folX2 (CDHC04_1911).
5. 6-(Hydroxymethyl)-7,8-dihydropterin => 6-Hydroxymethyl-7,8-dihydropterin diphosphate. ATP + 6-(Hydroxymethyl)-7,8-dihydropterin <=> AMP + 6-Hydroxymethyl-7,8-dihydropterin diphosphate (R03503, EC 2.7.6.3). Catalysed by 2-amino-4-hydroxy-6-hydroxymethyldihydropteridine diphosphokinase: folK1 (CDHC04_1870), folK2 (CDHC04_1910).
6. From the product of step 4: 6-(Hydroxymethyl)-7,8-dihydropterin => Dihydropteroate. 6-(Hydroxymethyl)-7,8-dihydropterin + 4-Aminobenzoate <=> Dihydropteroate + H2O (R03066, EC 2.5.1.15). Catalysed by dihydropteroate synthase: folP1 (CDHC04_1872), folP2 (CDHC04_1912).
7. From the product of step 5: 6-Hydroxymethyl-7,8-dihydropterin diphosphate => Dihydropteroate. 6-Hydroxymethyl-7,8-dihydropterin diphosphate + 4-Aminobenzoate <=> Diphosphate + Dihydropteroate (R03067, EC 2.5.1.15). Catalysed by dihydropteroate synthase: folP1, folP2.
8. Dihydropteroate => Dihydrofolate. ATP + Dihydropteroate + L-Glutamate <=> ADP + Orthophosphate + Dihydrofolate (R02237, EC 6.3.2.12, 6.3.2.17). Catalysed by dihydrofolate synthase / folylpolyglutamate synthase: folC (CDHC04_1692).
9. Dihydrofolate <=> Tetrahydrofolate. Tetrahydrofolate + NAD+ <=> Dihydrofolate + NADH + H+ (R00936, EC 1.5.1.3). Catalysed by dihydrofolate reductase: CDHC04_0745. Alternatively: Tetrahydrofolate + NADP+ <=> Dihydrofolate + NADPH + H+ (R00939, EC 1.5.1.3). Catalysed by dihydrofolate reductase: CDHC04_0745.

Reaction sequence 14
1. L-Glutamine => Carbamoyl phosphate. 2 ATP + L-Glutamine + HCO3- + H2O <=> 2 ADP + Orthophosphate + L-Glutamate + Carbamoyl phosphate (R00575, EC 6.3.5.5). Catalysed by carbamoyl-phosphate synthase large subunit: carB (CDHC04_1241); carbamoyl-phosphate synthase small subunit: carA (CDHC04_1242).
2. Carbamoyl phosphate => N-Carbamoyl-L-aspartate. Carbamoyl phosphate + L-Aspartate <=> Orthophosphate + N-Carbamoyl-L-aspartate (R01397, EC 2.1.3.2). Catalysed by aspartate carbamoyltransferase catalytic subunit: pyrB (CDHC04_1244).
3. N-Carbamoyl-L-aspartate => (S)-Dihydroorotate. (S)-Dihydroorotate + H2O <=> N-Carbamoyl-L-aspartate (R01993, EC 3.5.2.3). Catalysed by dihydroorotase: pyrC (CDHC04_1243).
4. (S)-Dihydroorotate => Orotate. (S)-Dihydroorotate + Quinone <=> Orotate + Hydroquinone (R01868, EC 1.3.5.2). Catalysed by dihydroorotate dehydrogenase: pyrD (CDHC04_1177).
5. Orotate + 5-Phospho-alpha-D-ribose 1-diphosphate => Orotidine 5'-phosphate. Orotidine 5'-phosphate + Diphosphate <=> Orotate + 5-Phospho-alpha-D-ribose 1-diphosphate (R01870, EC 2.4.2.10). Catalysed by orotate phosphoribosyltransferase: pyrE (CDHC04_2022).
6. Orotidine 5'-phosphate => UMP. Orotidine 5'-phosphate <=> UMP + CO2 (R00965, EC 4.1.1.23). Catalysed by orotidine-5'-phosphate decarboxylase: pyrF (CDHC04_1240).

Reaction sequence 15 (genes listed for only part of it)
1. Sulfur-carrier protein => Adenylyl-[sulfur-carrier protein]. Reaction R07459. No gene is listed for this step.
2. Adenylyl-[sulfur-carrier protein] => Thiocarboxy-[sulfur-carrier protein]. Reaction R07461. No gene is listed for this step.
3. New starting compound: Glycine => Iminoglycine. Glycine + Oxygen <=> Iminoglycine + Hydrogen peroxide (R07463, EC 1.4.3.19). Catalysed by glycine oxidase: thiO (CDHC04_0027).
4. 1-Deoxy-D-xylulose 5-phosphate + Iminoglycine + Thiocarboxy-[sulfur-carrier protein] => 2-[(2R,5Z)-2-Carboxy-4-methylthiazol-5(2H)-ylidene]ethyl phosphate. 1-Deoxy-D-xylulose 5-phosphate + Iminoglycine + Thiocarboxy-[sulfur-carrier protein] <=> 2-[(2R,5Z)-2-Carboxy-4-methylthiazol-5(2H)-ylidene]ethyl phosphate + Sulfur-carrier protein + 2 H2O (R10247, EC 2.8.1.10). Catalysed by thiazole synthase: thiG (CDHC04_0028).
5. 2-[(2R,5Z)-2-Carboxy-4-methylthiazol-5(2H)-ylidene]ethyl phosphate => 2-(2-Carboxy-4-methylthiazol-5-yl)ethyl phosphate. Reaction R09977. No gene is listed for this step.
6. New starting compound: Aminoimidazole ribotide => 4-Amino-2-methyl-5-(phosphooxymethyl)pyrimidine. Aminoimidazole ribotide + S-Adenosyl-L-methionine <=> 4-Amino-2-methyl-5-(phosphooxymethyl)pyrimidine + 5'-Deoxyadenosine + L-Methionine + Formate + CO (R03472, EC 4.1.99.17). Catalysed by phosphomethylpyrimidine synthase: thiC (CDHC04_0025).
7. 4-Amino-2-methyl-5-(phosphooxymethyl)pyrimidine => 4-Amino-5-hydroxymethyl-2-methylpyrimidine diphosphate. ATP + 4-Amino-2-methyl-5-(phosphooxymethyl)pyrimidine <=> ADP + 4-Amino-5-hydroxymethyl-2-methylpyrimidine diphosphate (R04509, EC 2.7.4.7). Catalysed by hydroxymethylpyrimidine/phosphomethylpyrimidine kinase: thiD (CDHC04_0030).
8. 4-Amino-5-hydroxymethyl-2-methylpyrimidine diphosphate + 2-(2-Carboxy-4-methylthiazol-5-yl)ethyl phosphate => Thiamin monophosphate. 4-Amino-5-hydroxymethyl-2-methylpyrimidine diphosphate + 2-(2-Carboxy-4-methylthiazol-5-yl)ethyl phosphate <=> Thiamin monophosphate + Diphosphate + CO2 (R10712, EC 2.5.1.3). Catalysed by thiamine-phosphate pyrophosphorylase: thiE (CDHC04_0026).
9. Thiamin monophosphate => Thiamin diphosphate. ATP + Thiamin monophosphate <=> ADP + Thiamin diphosphate (R00617, EC 2.7.4.16). Catalysed by thiamine-monophosphate kinase: thiL (CDHC04_1049).

Reaction sequence 16 (genes listed for only part of it)
1. L-Valine <=> 3-Methyl-2-oxobutanoic acid. L-Valine + 2-Oxoglutarate <=> 3-Methyl-2-oxobutanoic acid + L-Glutamate (R01214, EC 2.6.1.42). Catalysed by branched-chain amino acid aminotransferase: ilvE (CDHC04_1548).
2. 3-Methyl-2-oxobutanoic acid => 2-Dehydropantoate. 5,10-Methylenetetrahydrofolate + 3-Methyl-2-oxobutanoic acid + H2O <=> Tetrahydrofolate + 2-Dehydropantoate (R01226, EC 2.1.2.11). Catalysed by 3-methyl-2-oxobutanoate hydroxymethyltransferase: panB (CDHC04_2257).
3. 2-Dehydropantoate => (R)-Pantoate. (R)-Pantoate + NADP+ <=> 2-Dehydropantoate + NADPH + H+ (R02472, EC 1.1.1.169). Catalysed by 2-dehydropantoate 2-reductase: CDHC04_0864.
4. New starting compound: L-Aspartate => beta-Alanine. Reaction R00489. No gene is listed for this step.
5. (R)-Pantoate + beta-Alanine => Pantothenate. ATP + (R)-Pantoate + beta-Alanine <=> AMP + Diphosphate + Pantothenate (R02473, EC 6.3.2.1). Catalysed by pantoate--beta-alanine ligase: panC1 (CDHC04_1866), panC2 (CDHC04_1906), panC3 (CDHC04_2256).

Reaction sequence 17 (genes listed for only part of it)
1. UMP <=> UDP. ATP + UMP <=> ADP + UDP (R00158, EC 2.7.4.22). Catalysed by uridylate kinase: pyrH (CDHC04_1427).
2. UDP <=> UTP. ATP + UDP <=> ADP + UTP (R00156, EC 2.7.4.6). Catalysed by nucleoside-diphosphate kinase: ndk.
3. UTP => CTP. Reaction R00571 or R00573. No gene is listed for this step.
4. CTP <=> CDP. ATP + CDP <=> ADP + CTP (R00570, EC 2.7.4.6). Catalysed by nucleoside-diphosphate kinase: ndk.

Further reactions
  Cobalt-sirohydrochlorin => Cobalt-factor III. Cobalt-sirohydrochlorin + S-Adenosyl-L-methionine <=> Cobalt-factor III + S-Adenosyl-L-homocysteine (R05808, EC 2.1.1.151). Catalysed by precorrin-2 C20-methyltransferase / precorrin-3B C17-methyltransferase: cobIJ.
  Cobalt-precorrin 4 => Cobalt-precorrin 5A. Cobalt-precorrin 4 + S-Adenosyl-L-methionine <=> Cobalt-precorrin 5A + S-Adenosyl-L-homocysteine (R05810, EC 2.1.1.271). Catalysed by precorrin-4/cobalt-precorrin-4 C11-methyltransferase: cobM.
  Cobalt-precorrin 6 => Cobalt-dihydro-precorrin 6. Cobalt-precorrin 6 + NADH + H+ <=> Cobalt-dihydro-precorrin 6 + NAD+ (R05812, EC 1.3.1.106). Catalysed by precorrin-6A/cobalt-precorrin-6A reductase: cobK.
  Cobalt-dihydro-precorrin 6 => Cobalt-precorrin 7. Cobalt-dihydro-precorrin 6 + S-Adenosyl-L-methionine <=> Cobalt-precorrin 7 + S-Adenosyl-L-homocysteine + CO2 (R07774, EC 2.1.1.196). Catalysed by precorrin-6B C5,15-methyltransferase / cobalt-precorrin-6B C5,C15-methyltransferase: cobL.
  Cobalt-precorrin 7 => Cobalt-precorrin 8. Cobalt-precorrin 7 + S-Adenosyl-L-methionine <=> Cobalt-precorrin 8 + S-Adenosyl-L-homocysteine (R07775, EC 2.1.1.289). Catalysed by precorrin-6B C5,15-methyltransferase / cobalt-precorrin-6B C5,C15-methyltransferase: cobL.
  Cobalt-precorrin 8 <=> Cobyrinate (R05814, EC 5.4.99.60). Catalysed by precorrin-8X/cobalt-precorrin-8 methylmutase: cobH.
  Cobyrinate => Cob(II)yrinate a,c diamide. Cobyrinate + 2 L-Glutamine + 2 ATP + 2 H2O <=> Cob(II)yrinate a,c diamide + 2 L-Glutamate + 2 ADP + 2 Orthophosphate (R05815, EC 6.3.5.11). Catalysed by cobyrinic acid a,c-diamide synthase: CDHC04_1409.
  2-Methoxy-6-all-trans-polyprenyl-1,4-benzoquinol => 5-Methoxy-2-methyl-3-(all-trans-polyprenyl)benzene-1,4-diol. S-Adenosyl-L-methionine + 2-Methoxy-6-all-trans-polyprenyl-1,4-benzoquinol <=> S-Adenosyl-L-homocysteine + 5-Methoxy-2-methyl-3-(all-trans-polyprenyl)benzene-1,4-diol (R09737, EC 2.1.1.201). Catalysed by demethylmenaquinone methyltransferase / 2-methoxy-6-polyprenyl-1,4-benzoquinol methylase: ubiE.
  D-Fructose 6-phosphate => D-Mannose 6-phosphate. D-Mannose 6-phosphate <=> D-Fructose 6-phosphate (R00772, EC 5.3.1.8). Catalysed by mannose-6-phosphate isomerase: manA (CDHC04_0592).
  D-Mannose 1-phosphate => GDP-mannose. GTP + D-Mannose 1-phosphate <=> Diphosphate + GDP-mannose (R00885, EC 2.7.7.13). Catalysed by mannose-1-phosphate guanylyltransferase: CDHC04_0586.
  D-Glucose 1-phosphate => UDP-glucose. UTP + D-Glucose 1-phosphate <=> Diphosphate + UDP-glucose (R00289, EC 2.7.7.9). Catalysed by UTP--glucose-1-phosphate uridylyltransferase: galU (CDHC04_0782).
  UDP-glucose => UDP-glucuronate. UDP-glucose + H2O + 2 NAD+ <=> UDP-glucuronate + 2 NADH + 2 H+ (R00286, EC 1.1.1.22). Catalysed by UDPglucose 6-dehydrogenase: CDHC04_2065.
  2-Oxo-3-hydroxy-4-phosphobutanoate <=> O-Phospho-4-hydroxy-L-threonine. O-Phospho-4-hydroxy-L-threonine + 2-Oxoglutarate <=> 2-Oxo-3-hydroxy-4-phosphobutanoate + L-Glutamate (R05085, EC 2.6.1.52). Catalysed by phosphoserine aminotransferase: serC (CDHC04_0712).
  Pimelate => Pimeloyl-CoA. ATP + Pimelate + CoA <=> AMP + Diphosphate + Pimeloyl-CoA (R03209, EC 6.2.1.14). Catalysed by 6-carboxyhexanoate--CoA ligase: CDHC04_1303.
  GTP => (8S)-3',8-Cyclo-7,8-dihydroguanosine 5'-triphosphate. GTP + S-Adenosyl-L-methionine + Reduced acceptor <=> (8S)-3',8-Cyclo-7,8-dihydroguanosine 5'-triphosphate + 5'-Deoxyadenosine + L-Methionine + Acceptor (R09394, EC 4.1.99.22). Catalysed by GTP 3',8-cyclase: moaA (CDHC04_0413).
  (8S)-3',8-Cyclo-7,8-dihydroguanosine 5'-triphosphate => Precursor Z. (8S)-3',8-Cyclo-7,8-dihydroguanosine 5'-triphosphate + H2O <=> Precursor Z + Diphosphate (R11372, EC 4.6.1.17). Catalysed by cyclic pyranopterin monophosphate synthase: moaC (CDHC04_0411).
  Adenylated molybdopterin => Molybdoenzyme molybdenum cofactor. Adenylated molybdopterin + Molybdate <=> Molybdoenzyme molybdenum cofactor + AMP + H2O (R09735, EC 2.10.1.1). Catalysed by molybdopterin molybdotransferase: moeA2 (CDHC04_0412), moeA1 (CDHC04_0783).
  8-Amino-7-(carboxyamino)nonanoate => Dethiobiotin. 8-Amino-7-(carboxyamino)nonanoate + ATP <=> Dethiobiotin + ADP + Orthophosphate (R12934, EC 6.3.3.3). Catalysed by dethiobiotin synthetase: bioD1, bioD.
  Fe-coproporphyrin III => Heme. Fe-coproporphyrin III + 2 S-Adenosyl-L-methionine <=> Heme + 2 CO2 + 2 5'-Deoxyadenosine + 2 L-Methionine (R12002, EC 1.3.98.6). Catalysed by AdoMet-dependent heme synthase: CDHC04_1068.
  D-Ribose 5-phosphate + D-Glyceraldehyde 3-phosphate + L-Glutamine => Pyridoxal phosphate. D-Ribose 5-phosphate + D-Glyceraldehyde 3-phosphate + L-Glutamine <=> Pyridoxal phosphate + L-Glutamate + 3 H2O + Orthophosphate (R10089, EC 4.3.3.6). Catalysed by pyridoxal 5'-phosphate synthase pdxS subunit: pdxS (CDHC04_0140); pyridoxal 5'-phosphate synthase pdxT subunit: pdxT (CDHC04_0141).
  Chorismate => 4-Amino-4-deoxychorismate. Chorismate + L-Glutamine <=> 4-Amino-4-deoxychorismate + L-Glutamate (R01716, EC 2.6.1.85). Catalysed by para-aminobenzoate synthetase: pabB (CDHC04_1697).
  4-Amino-4-deoxychorismate => 4-Aminobenzoate. 4-Amino-4-deoxychorismate <=> 4-Aminobenzoate + Pyruvate (R05553, EC 4.1.3.38). Catalysed by 4-amino-4-deoxychorismate lyase: CDHC04_1800.
  Heme => Heme O. Heme + H2O + trans,trans-Farnesyl diphosphate <=> Heme O + Diphosphate (R07411, EC 2.5.1.141). Catalysed by heme o synthase: ctaB (CDHC04_1211).
  Heme O => Heme A. Heme O + H2O + 2 Acceptor <=> Heme A + 2 Reduced acceptor (R07412, EC 1.17.99.9). Catalysed by heme a synthase: ctaA (CDHC04_1210).
  GTP => 7,8-Dihydroneopterin 3'-triphosphate. GTP + H2O <=> 7,8-Dihydroneopterin 3'-triphosphate + Formate (R00424, EC 3.5.4.16). Catalysed by GTP cyclohydrolase IA: folE1 (CDHC04_1874), folE2 (CDHC04_1914).
  4-Methyl-5-(2-phosphooxyethyl)thiazole + 4-Amino-5-hydroxymethyl-2-methylpyrimidine diphosphate => Thiamin monophosphate. 4-Amino-5-hydroxymethyl-2-methylpyrimidine diphosphate + 4-Methyl-5-(2-phosphooxyethyl)thiazole <=> Diphosphate + Thiamin monophosphate (R03223, EC 2.5.1.3). Catalysed by thiamine-phosphate pyrophosphorylase: thiE.
  NAD+ => NADP+. ATP + NAD+ <=> ADP + NADP+ (R00104, EC 2.7.1.23). Catalysed by NAD+ kinase: ppnK (CDHC04_1095).
  Dihydrofolate <=> Folate. Dihydrofolate + NAD+ <=> Folate + NADH + H+ (R02235, EC 1.5.1.3). Catalysed by dihydrofolate reductase: CDHC04_0745.
  Folate => Tetrahydrofolate. Tetrahydrofolate + 2 NAD+ <=> Folate + 2 NADH + 2 H+ (R00937, EC 1.5.1.3). Catalysed by dihydrofolate reductase: CDHC04_0745.
  Tetrahydrofolate <=> THF-L-glutamate. ATP + Tetrahydrofolate + L-Glutamate <=> ADP + Orthophosphate + THF-L-glutamate (R00942, EC 6.3.2.17). Catalysed by dihydrofolate synthase / folylpolyglutamate synthase: folC.
  Folate => Tetrahydrofolate. Tetrahydrofolate + 2 NADP+ <=> Folate + 2 NADPH + 2 H+ (R00940, EC 1.5.1.3). Catalysed by dihydrofolate reductase: CDHC04_0745.
  Dihydrofolate <=> Folate. Dihydrofolate + NADP+ <=> Folate + NADPH + H+ (R02236, EC 1.5.1.3). Catalysed by dihydrofolate reductase: CDHC04_0745.
  4-Amino-5-hydroxymethyl-2-methylpyrimidine => 4-Amino-2-methyl-5-(phosphooxymethyl)pyrimidine. ATP + 4-Amino-5-hydroxymethyl-2-methylpyrimidine <=> ADP + 4-Amino-2-methyl-5-(phosphooxymethyl)pyrimidine (R03471, EC 2.7.1.49). Catalysed by hydroxymethylpyrimidine/phosphomethylpyrimidine kinase: thiD.
  Enzyme N6-(dihydrolipoyl)lysine <=> Enzyme N6-(lipoyl)lysine. Enzyme N6-(dihydrolipoyl)lysine + NAD+ <=> Enzyme N6-(lipoyl)lysine + NADH + H+ (R07618, EC 1.8.1.4). Catalysed by dihydrolipoyl dehydrogenase: lpd (CDHC04_0278).
  Pyridoxal <=> Pyridoxal phosphate. ATP + Pyridoxal <=> ADP + Pyridoxal phosphate (R00174, EC 2.7.1.35). Catalysed by pyridoxine kinase: CDHC04_1612.
  L-Methionine => S-Adenosyl-L-methionine. Orthophosphate + Diphosphate + S-Adenosyl-L-methionine <=> ATP + L-Methionine + H2O (R00177, EC 2.5.1.6). Catalysed by S-adenosylmethionine synthetase: metK (CDHC04_1235).
  Nicotinamide => Nicotinate. Nicotinamide + H2O <=> Nicotinate + Ammonia (R01268, EC 3.5.1.19). Catalysed by nicotinamidase/pyrazinamidase: CDHC04_1721.
  Nicotinate => Nicotinate D-ribonucleotide. Nicotinate D-ribonucleotide + Diphosphate + ADP + Orthophosphate <=> Nicotinate + 5-Phospho-alpha-D-ribose 1-diphosphate + ATP + H2O + H+ (R01724, EC 6.3.4.21). Catalysed by nicotinate phosphoribosyltransferase: CDHC04_1739.
  Cob(I)alamin => Cobamide coenzyme. ATP + Cob(I)alamin <=> Triphosphate + Cobamide coenzyme (R01492, EC 2.5.1.17). Catalysed by cob(I)alamin adenosyltransferase: CDHC04_1776; cob(I)alamin adenosyltransferase: CDHC04_1410.
  Pyridoxine <=> Pyridoxine phosphate. ATP + Pyridoxine <=> ADP + Pyridoxine phosphate (R01909, EC 2.7.1.35). Catalysed by pyridoxine kinase: CDHC04_1612.
  L-Cysteine => [Enzyme]-S-sulfanylcysteine. [Enzyme]-cysteine + L-Cysteine <=> [Enzyme]-S-sulfanylcysteine + L-Alanine (R07460, EC 2.8.1.7). Catalysed by cysteine desulfurase: iscS (CDHC04_0988).
  7,8-Dihydrobiopterin => Tetrahydrobiopterin. Tetrahydrobiopterin + NADP+ <=> 7,8-Dihydrobiopterin + NADPH + H+ (R11765, EC 1.5.1.3). Catalysed by dihydrofolate reductase: CDHC04_0745.
  THF-polyglutamate <=> THF-polyglutamate. ATP + THF-polyglutamate(n) + L-Glutamate <=> ADP + Orthophosphate + THF-polyglutamate(n+1) (R04241, EC 6.3.2.17). Catalysed by dihydrofolate synthase / folylpolyglutamate synthase: folC.

Name of this pathway: Biosynthesis of cofactors - Corynebacterium diphtheriae HC04
KEGG pathway cda01240

Modules complete in this genome
  Adenine ribonucleotide biosynthesis, IMP => ADP,ATP (M00049)
  C1-unit interconversion, prokaryotes (M00140)
  NAD biosynthesis, aspartate => quinolinate => NAD (M00115)
  Coenzyme A biosynthesis, pantothenate => CoA (M00120)
  Cobalamin biosynthesis, cobyrinate a,c-diamide => cobalamin (M00122)
  Biotin biosynthesis, pimeloyl-ACP/CoA => biotin (M00123)
  Biotin biosynthesis, BioW pathway, pimelate => pimeloyl-CoA => biotin (M00577)
  Lipoic acid biosynthesis, plants and bacteria, octanoyl-ACP => dihydrolipoyl-E2/H (M00881)
  Heme biosynthesis, bacteria, glutamyl-tRNA => coproporphyrin III => heme (M00926)
  Pyridoxal phosphate biosynthesis, R5P + glyceraldehyde-3P + glutamine => pyridoxal-P (M00916)
